Pathway: Ubiquinone and other terpenoid-quinone biosynthesis - Yersinia pestis Antiqua (biovar Antiqua)
KEGG pathway ypa00130
Organism: Yersinia pestis Antiqua (biovar Antiqua) (Prokaryotes > Bacteria > Enterobacteria > Yersinia)
Genes are placed on KEGG's reference pathway by orthology. The organism may not use every step.
Class: Metabolism > Metabolism of cofactors and vitamins

Ubiquinone (UQ), also called coenzyme Q, and plastoquinone (PQ) are electron carriers in oxidative phosphorylation and photosynthesis, respectively. The quinoid nucleus of ubiquinone is derived from the shikimate pathway; 4-hydroxybenzoate is directly formed from chorismate in bacteria, while it can be formed from either chorismate or tyrosine in yeast. The following biosynthesis of terpenoid moiety involves reactions of prenylation, decarboxylation, and three hydroxylations alternating with three methylations. The order of these reactions are somewhat different between bacteria and yeast. Phylloquinone (vitamin K1), menaquinone (vitamin K2), and tocopherol (vitamin E) are fat-soluble vitamins. Phylloquinone is a compound present in all photosynthetic plants serving as a cofactor for photosystem I-mediated electron transport. Menaquinone is an obligatory component of the electron-transfer pathway in bacteria.

[Menaquinone biosynthesis, chorismate (+ polyprenyl-PP) => menaquinol (module M00116, complete in this genome)]
(1) Chorismate <=> Isochorismate (R01717, EC 5.4.4.2). Catalysed by menaquinone-specific isochorismate synthase: YPA_2020.
(2) Isochorismate => 2-Succinyl-5-enolpyruvyl-6-hydroxy-3-cyclohexene-1-carboxylate. Isochorismate + 2-Oxoglutarate <=> 2-Succinyl-5-enolpyruvyl-6-hydroxy-3-cyclohexene-1-carboxylate + CO2 (R08165, EC 2.2.1.9). Catalysed by 2-succinyl-5-enolpyruvyl-6-hydroxy-3-cyclohexene-1-carboxylate synthase: YPA_2019.
(3) 2-Succinyl-5-enolpyruvyl-6-hydroxy-3-cyclohexene-1-carboxylate => (1R,6R)-6-Hydroxy-2-succinylcyclohexa-2,4-diene-1-carboxylate. 2-Succinyl-5-enolpyruvyl-6-hydroxy-3-cyclohexene-1-carboxylate <=> (1R,6R)-6-Hydroxy-2-succinylcyclohexa-2,4-diene-1-carboxylate + Pyruvate (R08166, EC 4.2.99.20). Catalysed by 2-succinyl-6-hydroxy-2,4-cyclohexadiene-1-carboxylate synthase: YPA_2018.
(4) (1R,6R)-6-Hydroxy-2-succinylcyclohexa-2,4-diene-1-carboxylate => 2-Succinylbenzoate. 2-Succinylbenzoate + H2O <=> (1R,6R)-6-Hydroxy-2-succinylcyclohexa-2,4-diene-1-carboxylate (R04031, EC 4.2.1.113). Catalysed by o-succinylbenzoate synthase: YPA_2016.
(5) 2-Succinylbenzoate => 2-Succinylbenzoyl-CoA. ATP + 2-Succinylbenzoate + CoA <=> AMP + Diphosphate + 2-Succinylbenzoyl-CoA (R04030, EC 6.2.1.26). Catalysed by o-succinylbenzoate---CoA ligase: YPA_2015.
(6) 2-Succinylbenzoyl-CoA <=> 1,4-Dihydroxy-2-naphthoyl-CoA. 2-Succinylbenzoyl-CoA <=> 1,4-Dihydroxy-2-naphthoyl-CoA + H2O (R07263, EC 4.1.3.36). Catalysed by naphthoate synthase: YPA_2017.
(7) 1,4-Dihydroxy-2-naphthoyl-CoA => 1,4-Dihydroxy-2-naphthoate. 1,4-Dihydroxy-2-naphthoyl-CoA + H2O <=> 1,4-Dihydroxy-2-naphthoate + CoA (R07262, EC 3.1.2.28). Catalysed by 1,4-dihydroxy-2-naphthoyl-CoA hydrolase: YPA_1750.
(8) 1,4-Dihydroxy-2-naphthoate + all-trans-Polyprenyl diphosphate => Demethylmenaquinol. all-trans-Polyprenyl diphosphate + 1,4-Dihydroxy-2-naphthoate <=> Demethylmenaquinol + Diphosphate + CO2 (R10757, EC 2.5.1.74). Catalysed by 1,4-dihydroxy-2-naphthoate polyprenyltransferase: YPA_0254.
(9) Demethylmenaquinol => Menaquinol. Demethylmenaquinol + S-Adenosyl-L-methionine <=> Menaquinol + S-Adenosyl-L-homocysteine (R09736, EC 2.1.1.163). Catalysed by demethylmenaquinone methyltransferase / 2-methoxy-6-polyprenyl-1,4-benzoquinol methylase: YPA_0243.

[Ubiquinone biosynthesis, prokaryotes, chorismate (+ polyprenyl-PP) => ubiquinol (module M00117, complete in this genome)]
(1) Chorismate <=> 4-Hydroxybenzoate. 4-Hydroxybenzoate + Pyruvate <=> Chorismate (R01302, EC 4.1.3.40). Catalysed by chorismate lyase: YPA_3974.
(2) 4-Hydroxybenzoate + all-trans-Polyprenyl diphosphate => 4-Hydroxy-3-polyprenylbenzoate. all-trans-Polyprenyl diphosphate + 4-Hydroxybenzoate <=> 4-Hydroxy-3-polyprenylbenzoate + Diphosphate (R05000, EC 2.5.1.39). Catalysed by 4-hydroxybenzoate polyprenyltransferase: YPA_3973.
(3) 4-Hydroxy-3-polyprenylbenzoate => 2-Polyprenylphenol. 2-Polyprenylphenol + CO2 <=> 4-Hydroxy-3-polyprenylbenzoate (R04985, EC 4.1.1.98). Catalysed by 4-hydroxy-3-polyprenylbenzoate decarboxylase: YPA_3439; flavin prenyltransferase: YPA_2071.
(4) 2-Polyprenylphenol => 2-Polyprenyl-6-hydroxyphenol. 2-Polyprenylphenol + NADPH + H+ + Oxygen <=> 2-Polyprenyl-6-hydroxyphenol + NADP+ + H2O (R08768, EC 1.14.13.240). Catalysed by 2-polyprenylphenol 6-hydroxylase: YPA_0359.
(5) 2-Polyprenyl-6-hydroxyphenol => 2-Polyprenyl-6-methoxyphenol. 2-Polyprenyl-6-hydroxyphenol + S-Adenosyl-L-methionine <=> 2-Polyprenyl-6-methoxyphenol + S-Adenosyl-L-homocysteine (R08769, EC 2.1.1.222). Catalysed by 2-polyprenyl-6-hydroxyphenyl methylase / 3-demethylubiquinone-9 3-methyltransferase: YPA_0929.
(6) 2-Polyprenyl-6-methoxyphenol => 2-Methoxy-6-all-trans-polyprenyl-1,4-benzoquinol. 2-Polyprenyl-6-methoxyphenol + Oxygen <=> 2-Methoxy-6-all-trans-polyprenyl-1,4-benzoquinol + H2O (R12658, EC 1.14.13.-). Catalysed by 2-octaprenyl-6-methoxyphenol hydroxylase: YPA_0358.
(7) 2-Methoxy-6-all-trans-polyprenyl-1,4-benzoquinol => 5-Methoxy-2-methyl-3-(all-trans-polyprenyl)benzene-1,4-diol. S-Adenosyl-L-methionine + 2-Methoxy-6-all-trans-polyprenyl-1,4-benzoquinol <=> S-Adenosyl-L-homocysteine + 5-Methoxy-2-methyl-3-(all-trans-polyprenyl)benzene-1,4-diol (R09737, EC 2.1.1.201). Catalysed by demethylmenaquinone methyltransferase / 2-methoxy-6-polyprenyl-1,4-benzoquinol methylase: YPA_0243.
(8) 5-Methoxy-2-methyl-3-(all-trans-polyprenyl)benzene-1,4-diol => 3-Demethylubiquinol. 5-Methoxy-2-methyl-3-(all-trans-polyprenyl)benzene-1,4-diol + Reduced acceptor + Oxygen <=> 3-Demethylubiquinol + Acceptor + H2O (R12067, EC 1.14.99.60). Catalysed by 3-demethoxyubiquinol 3-hydroxylase: YPA_2476.
(9) 3-Demethylubiquinol => Ubiquinol. S-Adenosyl-L-methionine + 3-Demethylubiquinol <=> S-Adenosyl-L-homocysteine + Ubiquinol (R12657, EC 2.1.1.64). Catalysed by 2-polyprenyl-6-hydroxyphenyl methylase / 3-demethylubiquinone-9 3-methyltransferase: YPA_0929.

[Ubiquinone biosynthesis, O2-independent, prokaryotes, chorismate (+ polyprenyl-PP) => ubiquinol (module M00989, complete in this genome)]
(1) Chorismate <=> 4-Hydroxybenzoate. Reaction R01302 (YPA_3974), as in step 1 of module M00117.
(2) 4-Hydroxybenzoate + all-trans-Polyprenyl diphosphate => 4-Hydroxy-3-polyprenylbenzoate. Reaction R05000 (YPA_3973), as in step 2 of module M00117.
(3) 4-Hydroxy-3-polyprenylbenzoate => 2-Polyprenylphenol. Reaction R04985 (YPA_3439, YPA_2071), as in step 3 of module M00117.
(4) 2-Polyprenylphenol => 2-Polyprenyl-6-hydroxyphenol. 2-Polyprenylphenol + Prephenate + Acceptor <=> 2-Polyprenyl-6-hydroxyphenol + Phenylpyruvate + CO2 + Reduced acceptor (R13439, EC 1.97.1.15). Catalysed by 2-(all-trans-polyprenyl)phenol 6-hydroxylase (prephenate) UbiU: YPA_2981; 2-(all-trans-polyprenyl)phenol 6-hydroxylase (prephenate) UbiV: YPA_2982.
(5) 2-Polyprenyl-6-hydroxyphenol => 2-Polyprenyl-6-methoxyphenol. Reaction R08769 (YPA_0929), as in step 5 of module M00117.
(6) 2-Polyprenyl-6-methoxyphenol => 2-Methoxy-6-all-trans-polyprenyl-1,4-benzoquinol. 2-Polyprenyl-6-methoxyphenol + Prephenate + Acceptor <=> 2-Methoxy-6-all-trans-polyprenyl-1,4-benzoquinol + Phenylpyruvate + CO2 + Reduced acceptor (R13440, EC 1.97.1.15). Catalysed by 2-(all-trans-polyprenyl)phenol 6-hydroxylase (prephenate) UbiU: YPA_2981; 2-(all-trans-polyprenyl)phenol 6-hydroxylase (prephenate) UbiV: YPA_2982.
(7) 2-Methoxy-6-all-trans-polyprenyl-1,4-benzoquinol => 5-Methoxy-2-methyl-3-(all-trans-polyprenyl)benzene-1,4-diol. Reaction R09737 (YPA_0243), as in step 7 of module M00117.
(8) 5-Methoxy-2-methyl-3-(all-trans-polyprenyl)benzene-1,4-diol => 3-Demethylubiquinol. 5-Methoxy-2-methyl-3-(all-trans-polyprenyl)benzene-1,4-diol + Prephenate + Acceptor <=> 3-Demethylubiquinol + Phenylpyruvate + CO2 + Reduced acceptor (R13441, EC 1.97.1.15). Catalysed by 2-(all-trans-polyprenyl)phenol 6-hydroxylase (prephenate) UbiU: YPA_2981; 2-(all-trans-polyprenyl)phenol 6-hydroxylase (prephenate) UbiV: YPA_2982.
(9) 3-Demethylubiquinol => Ubiquinol. Reaction R12657 (YPA_0929), as in step 9 of module M00117.

[Further reactions]
  Phylloquinone => Phylloquinol. Phylloquinone + NADH + H+ <=> Phylloquinol + NAD+ (R03816, EC 1.6.5.2). Catalysed by NAD(P)H dehydrogenase (quinone): YPA_1236; NAD(P)H dehydrogenase (quinone): YPA_1879.
  Links 2-Polyprenyl-3-methyl-6-methoxy-1,4-benzoquinone and 2-Polyprenyl-3-methyl-5-hydroxy-6-methoxy-1,4-benzoquinone. 2-Polyprenyl-3-methyl-6-methoxy-1,4-benzoquinone + Reduced acceptor + Oxygen <=> 2-Polyprenyl-3-methyl-5-hydroxy-6-methoxy-1,4-benzoquinone + Acceptor + H2O (R08775, EC 1.14.13.-). Catalysed by 3-demethoxyubiquinol 3-hydroxylase: YPA_2476.
  Menaquinone => Menaquinol. Menaquinone + H+ + NADH <=> Menaquinol + NAD+ (R02964, EC 1.6.5.2). Catalysed by NAD(P)H dehydrogenase (quinone): YPA_1236; NAD(P)H dehydrogenase (quinone): YPA_1879.
  2-Polyprenyl-6-methoxyphenol + Oxygen <=> 2-Polyprenyl-6-methoxy-1,4-benzoquinone + H2O (R08773, EC 1.14.13.-). Catalysed by 2-octaprenyl-6-methoxyphenol hydroxylase: YPA_0358.
  2-Polyprenyl-6-methoxy-1,4-benzoquinone + S-Adenosyl-L-methionine <=> 2-Polyprenyl-3-methyl-6-methoxy-1,4-benzoquinone + S-Adenosyl-L-homocysteine (R08774). Catalysed by demethylmenaquinone methyltransferase / 2-methoxy-6-polyprenyl-1,4-benzoquinol methylase: YPA_0243.

[Other genes on the map]
  YPA_2979: putative lipid carrier protein [K24843]

[Compounds on the reference map, across all species]
L-Tyrosine; 4-Hydroxybenzoate; p-Coumaroyl-CoA; Chorismate; Geranyl diphosphate; Geranylgeranyl diphosphate; Ubiquinol; trans-Cinnamate; Homogentisate; 4-Coumarate; Menaquinone; Isochorismate; 3-(4-Hydroxyphenyl)pyruvate; Phylloquinone; alpha-Tocopherol; gamma-Tocopherol; 2-Succinylbenzoate; 4-Hydroxybenzoyl-CoA; 2-Succinylbenzoyl-CoA; Phylloquinol; 1,4-Dihydroxy-2-naphthoate; (R)-3-(4-Hydroxyphenyl)lactate; 4-(beta-D-Glucosyloxy)benzoate; all-trans-Nonaprenyl diphosphate; Phytyl diphosphate; 2-Polyprenylphenol; (1R,6R)-6-Hydroxy-2-succinylcyclohexa-2,4-diene-1-carboxylate; Menaquinol; all-trans-Polyprenyl diphosphate; 4-Hydroxy-3-polyprenylbenzoate; Vitamin K1 epoxide; Spirodilactone; Geranylhydroquinone; 2-Phytyl-1,4-naphthoquinone; delta-Tocopherol; beta-Tocopherol; alpha-Tocotrienol; beta-Tocotrienol; gamma-Tocotrienol; delta-Tocotrienol; 1,4-Dihydroxy-2-naphthoyl-CoA; 2-Methyl-6-phytylquinol; 2,3-Dimethyl-5-phytylquinol; 2-Succinyl-5-enolpyruvyl-6-hydroxy-3-cyclohexene-1-carboxylate; Plastoquinol-9; Futalosine; Dehypoxanthine futalosine; Cyclic dehypoxanthine futalosine; 1,4-Dihydroxy-6-naphthoate; Shikonin; 2-Polyprenyl-6-hydroxyphenol; 2-Polyprenyl-6-methoxyphenol; 3,4-Dihydroxy-5-polyprenylbenzoate; 3-Methoxy-4-hydroxy-5-polyprenylbenzoate; 2-Methyl-6-solanyl-1,4-benzoquinol; Geranyl-hydroxybenzoate; 3''-Hydroxy-geranylhydroquinone; Deoxyshikonin; Dihydroechinofuran; Dihydroshikonofuran; Demethylmenaquinol; 2-Methoxy-6-all-trans-polyprenyl-1,4-benzoquinol; 5-Methoxy-2-methyl-3-(all-trans-polyprenyl)benzene-1,4-diol; 2,3-Epoxymenaquinone; 6-Geranylgeranyl-2-methylbenzene-1,4-diol; 6-Geranylgeranyl-2,3-dimethylbenzene-1,4-diol; 3-[(1-Carboxyvinyl)oxy]benzoate; 6-Amino-6-deoxyfutalosine; Demethylphylloquinol; 3-Demethylubiquinol; 2-Carboxy-1,4-naphthoquinone

[Modules complete in this genome]
  Menaquinone biosynthesis, chorismate (+ polyprenyl-PP) => menaquinol (M00116)
  Ubiquinone biosynthesis, prokaryotes, chorismate (+ polyprenyl-PP) => ubiquinol (M00117)
  Ubiquinone biosynthesis, O2-independent, prokaryotes, chorismate (+ polyprenyl-PP) => ubiquinol (M00989)

[Related pathways]
  Oxidative phosphorylation; Phenylalanine, tyrosine and tryptophan biosynthesis; Terpenoid backbone biosynthesis
